Pathway: Alanine, aspartate and glutamate metabolism - Pseudomonas putida H8234
KEGG pathway pput00250
Organism: Pseudomonas putida H8234 (Prokaryotes > Bacteria > other Gammaproteobacteria > Pseudomonas)
The steps and any description are KEGG's general ones. This genome's genes are matched to them by orthology.
Class: Metabolism > Amino acid metabolism

[Reactions]
4-Aminobutanoate <=> Succinate semialdehyde. 4-Aminobutanoate + 2-Oxoglutarate <=> Succinate semialdehyde + L-Glutamate (R01648, EC 2.6.1.19). Catalysed by 5-aminovalerate/4-aminobutyrate aminotransferase: L483_00805.
Succinate semialdehyde => Succinate. Succinate semialdehyde + NAD+ + H2O <=> Succinate + NADH + H+ (R00713, EC 1.2.1.16, 1.2.1.24). Catalysed by succinate-semialdehyde dehydrogenase / glutarate-semialdehyde dehydrogenase: gabD (L483_00800), gabD (L483_19505); succinate-semialdehyde dehydrogenase: L483_17710.
Succinate semialdehyde => Succinate. Succinate semialdehyde + NADP+ + H2O <=> Succinate + NADPH + H+ (R00714, EC 1.2.1.16, 1.2.1.79). Catalysed by succinate-semialdehyde dehydrogenase / glutarate-semialdehyde dehydrogenase: gabD; succinate-semialdehyde dehydrogenase: L483_17710.
L-Glutamate <=> Ammonia + 2-Oxoglutarate. L-Glutamate + NAD+ + H2O <=> 2-Oxoglutarate + Ammonia + NADH + H+ (R00243, EC 1.4.1.2). Catalysed by glutamate dehydrogenase: L483_07645.
L-Glutamate <=> Ammonia + 2-Oxoglutarate. L-Glutamate + NADP+ + H2O <=> 2-Oxoglutarate + Ammonia + NADPH + H+ (R00248, EC 1.4.1.13, 1.4.1.4). Catalysed by glutamate dehydrogenase (NADP+): L483_03430; glutamate synthase (NADPH) large chain: gltB (L483_30525); glutamate synthase (NADPH) small chain: L483_30520.
L-Glutamine + 2-Oxoglutarate => L-Glutamate. 2 L-Glutamate + NADP+ <=> L-Glutamine + 2-Oxoglutarate + NADPH + H+ (R00114, EC 1.4.1.13). Catalysed by glutamate synthase (NADPH) large chain: gltB; glutamate synthase (NADPH) small chain: L483_30520.
L-Glutamate => L-Glutamine. ATP + L-Glutamate + Ammonia <=> ADP + Orthophosphate + L-Glutamine (R00253, EC 6.3.1.2). Catalysed by glutamine synthetase: L483_08645, L483_16945, L483_17725, L483_19190, L483_24340, L483_24825, glnA (L483_30385), L483_31085, L483_31090, L483_31635.
L-Glutamine => Ammonia + L-Glutamate. L-Glutamine + H2O <=> L-Glutamate + Ammonia (R00256, EC 3.5.1.2, 3.5.1.38, 6.3.5.5). Catalysed by glutaminase: L483_20130; carbamoyl-phosphate synthase large subunit: carB (L483_28185); carbamoyl-phosphate synthase small subunit: L483_28190; glutamin-(asparagin-)ase: L483_21245.
L-Glutamine => Carbamoyl phosphate. 2 ATP + L-Glutamine + HCO3- + H2O <=> 2 ADP + Orthophosphate + L-Glutamate + Carbamoyl phosphate (R00575, EC 6.3.5.5). Catalysed by carbamoyl-phosphate synthase large subunit: carB; carbamoyl-phosphate synthase small subunit: L483_28190.
2-Oxoglutaramate => 2-Oxoglutarate. 2-Oxoglutaramate + H2O <=> 2-Oxoglutarate + Ammonia (R00269, EC 3.5.1.3). Catalysed by omega-amidase: L483_04345.
L-Glutamine => D-Glucosamine 6-phosphate. L-Glutamine + D-Fructose 6-phosphate <=> L-Glutamate + D-Glucosamine 6-phosphate (R00768, EC 2.6.1.16). Catalysed by glutamine---fructose-6-phosphate transaminase (isomerizing): L483_32185.
L-Glutamine => 5-Phosphoribosylamine. 5-Phosphoribosylamine + Diphosphate + L-Glutamate <=> L-Glutamine + 5-Phospho-alpha-D-ribose 1-diphosphate + H2O (R01072, EC 2.4.2.14). Catalysed by amidophosphoribosyltransferase: L483_07320.
(S)-1-Pyrroline-5-carboxylate <=> L-Glutamate. (S)-1-Pyrroline-5-carboxylate + NAD+ + 2 H2O <=> L-Glutamate + NADH + H+ (R00707, EC 1.2.1.88). Catalysed by RHH-type transcriptional regulator, proline utilization regulon repressor / proline dehydrogenase / delta 1-pyrroline-5-carboxylate dehydrogenase: putA (L483_29875).
(S)-1-Pyrroline-5-carboxylate <=> L-Glutamate. (S)-1-Pyrroline-5-carboxylate + NADP+ + 2 H2O <=> L-Glutamate + NADPH + H+ (R00708, EC 1.2.1.88). Catalysed by RHH-type transcriptional regulator, proline utilization regulon repressor / proline dehydrogenase / delta 1-pyrroline-5-carboxylate dehydrogenase: putA.
L-Alanine <=> Pyruvate. L-Alanine + 2-Oxoglutarate <=> Pyruvate + L-Glutamate (R00258, EC 2.6.1.2). Catalysed by alanine-synthesizing transaminase: L483_06875.
2-Oxosuccinamate => Oxaloacetate. 2-Oxosuccinamate + H2O <=> Oxaloacetate + Ammonia (R00348, EC 3.5.1.3). Catalysed by omega-amidase: L483_04345.
L-Aspartate <=> Oxaloacetate. L-Aspartate + 2-Oxoglutarate <=> Oxaloacetate + L-Glutamate (R00355, EC 2.6.1.1). Catalysed by aspartate aminotransferase: L483_19525.
L-Aspartate => Oxaloacetate. L-Aspartate + H2O + Oxygen <=> Oxaloacetate + Ammonia + Hydrogen peroxide (R00357, EC 1.4.3.16). Catalysed by L-aspartate oxidase: L483_26310.
L-Asparagine => L-Aspartate. L-Asparagine + H2O <=> L-Aspartate + Ammonia (R00485, EC 3.5.1.1, 3.5.1.38). Catalysed by L-asparaginase: L483_02610, L483_25610; glutamin-(asparagin-)ase: L483_21245.
L-Aspartate => Fumarate. L-Aspartate <=> Fumarate + Ammonia (R00490, EC 4.3.1.1). Catalysed by aspartate ammonia-lyase: aspA (L483_31825).
L-Aspartate <=> L-Asparagine. ATP + L-Aspartate + L-Glutamine + H2O <=> AMP + Diphosphate + L-Asparagine + L-Glutamate (R00578, EC 6.3.5.4). Catalysed by asparagine synthase (glutamine-hydrolysing): L483_06280.
L-Aspartate => N6-(1,2-Dicarboxyethyl)-AMP. GTP + IMP + L-Aspartate <=> GDP + Orthophosphate + N6-(1,2-Dicarboxyethyl)-AMP (R01135, EC 6.3.4.4). Catalysed by adenylosuccinate synthase: L483_29595.
L-Aspartate => N-Carbamoyl-L-aspartate. Carbamoyl phosphate + L-Aspartate <=> Orthophosphate + N-Carbamoyl-L-aspartate (R01397, EC 2.1.3.2). Catalysed by aspartate carbamoyltransferase catalytic subunit: pyrB (L483_30145).
L-Aspartate => N-(L-Arginino)succinate. ATP + L-Citrulline + L-Aspartate <=> AMP + Diphosphate + N-(L-Arginino)succinate (R01954, EC 6.3.4.5). Catalysed by argininosuccinate synthase: L483_26020.
N-(L-Arginino)succinate => Fumarate. N-(L-Arginino)succinate <=> Fumarate + L-Arginine (R01086, EC 4.3.2.1). Catalysed by argininosuccinate lyase: L483_00615.
